Biosynthesis of secondary metabolites - Arcobacter sp. L (part 1 of 2)
KEGG pathway arc01110
Organism: Arcobacter sp. L (Prokaryotes > Bacteria > Campylobacterota > Arcobacter)
Derived from the reference map by orthology, which does not show that the pathway is active here.
Class: Pathway map

Valine/isoleucine biosynthesis, pyruvate => valine / 2-oxobutanoate => isoleucine (module M00019, complete in this genome)
1) Pyruvate <=> (S)-2-Acetolactate. (S)-2-Acetolactate + CO2 <=> 2 Pyruvate (R00226, EC 2.2.1.6). Catalysed by acetolactate synthase I/II/III large subunit: ABLL_1497, ABLL_2772; acetolactate synthase I/III small subunit: ABLL_1498.
2) (S)-2-Acetolactate <=> 3-Hydroxy-3-methyl-2-oxobutanoic acid (R05071, EC 1.1.1.86). Catalysed by ketol-acid reductoisomerase: ABLL_0372.
3) 3-Hydroxy-3-methyl-2-oxobutanoic acid <=> (R)-2,3-Dihydroxy-3-methylbutanoate. (R)-2,3-Dihydroxy-3-methylbutanoate + NADP+ <=> 3-Hydroxy-3-methyl-2-oxobutanoic acid + NADPH + H+ (R04440, EC 1.1.1.86). Catalysed by ketol-acid reductoisomerase: ABLL_0372.
Alternative to steps 2-3: (S)-2-Acetolactate => (R)-2,3-Dihydroxy-3-methylbutanoate. (R)-2,3-Dihydroxy-3-methylbutanoate + NADP+ <=> (S)-2-Acetolactate + NADPH + H+ (R04439, EC 1.1.1.86). Catalysed by ketol-acid reductoisomerase: ABLL_0372.
4) (R)-2,3-Dihydroxy-3-methylbutanoate <=> 3-Methyl-2-oxobutanoic acid. (R)-2,3-Dihydroxy-3-methylbutanoate <=> 3-Methyl-2-oxobutanoic acid + H2O (R04441, EC 4.2.1.9). Catalysed by dihydroxy-acid dehydratase: ABLL_2633.
5) 3-Methyl-2-oxobutanoic acid <=> L-Valine. L-Valine + 2-Oxoglutarate <=> 3-Methyl-2-oxobutanoic acid + L-Glutamate (R01214, EC 2.6.1.42). Catalysed by branched-chain amino acid aminotransferase: ABLL_0214.
6) New starting compound: 2-Oxobutanoate <=> (S)-2-Aceto-2-hydroxybutanoate. Pyruvate + 2-Oxobutanoate <=> (S)-2-Aceto-2-hydroxybutanoate + CO2 (R08648, EC 2.2.1.6). Catalysed by acetolactate synthase I/II/III large subunit: ABLL_1497, ABLL_2772; acetolactate synthase I/III small subunit: ABLL_1498.
7) (S)-2-Aceto-2-hydroxybutanoate <=> (R)-3-Hydroxy-3-methyl-2-oxopentanoate (R05069, EC 1.1.1.86). Catalysed by ketol-acid reductoisomerase: ABLL_0372.
8) (R)-3-Hydroxy-3-methyl-2-oxopentanoate <=> (R)-2,3-Dihydroxy-3-methylpentanoate. (R)-2,3-Dihydroxy-3-methylpentanoate + NADP+ <=> (R)-3-Hydroxy-3-methyl-2-oxopentanoate + NADPH + H+ (R05068, EC 1.1.1.86). Catalysed by ketol-acid reductoisomerase: ABLL_0372.
9) (R)-2,3-Dihydroxy-3-methylpentanoate <=> (S)-3-Methyl-2-oxopentanoic acid. (R)-2,3-Dihydroxy-3-methylpentanoate <=> (S)-3-Methyl-2-oxopentanoic acid + H2O (R05070, EC 4.2.1.9). Catalysed by dihydroxy-acid dehydratase: ABLL_2633.
10) (S)-3-Methyl-2-oxopentanoic acid <=> L-Isoleucine. L-Isoleucine + 2-Oxoglutarate <=> (S)-3-Methyl-2-oxopentanoic acid + L-Glutamate (R02199, EC 2.6.1.42). Catalysed by branched-chain amino acid aminotransferase: ABLL_0214.

Histidine biosynthesis, PRPP => histidine (module M00026, complete in this genome)
1) 5-Phospho-alpha-D-ribose 1-diphosphate <=> 1-(5-Phospho-D-ribosyl)-ATP. 1-(5-Phospho-D-ribosyl)-ATP + Diphosphate <=> ATP + 5-Phospho-alpha-D-ribose 1-diphosphate (R01071, EC 2.4.2.17). Catalysed by ATP phosphoribosyltransferase: ABLL_0465.
2) 1-(5-Phospho-D-ribosyl)-ATP <=> Phosphoribosyl-AMP. 1-(5-Phospho-D-ribosyl)-ATP + H2O <=> Phosphoribosyl-AMP + Diphosphate (R04035, EC 3.6.1.31). Catalysed by phosphoribosyl-AMP cyclohydrolase / phosphoribosyl-ATP pyrophosphohydrolase: ABLL_0211.
3) Phosphoribosyl-AMP <=> 5-(5-Phospho-D-ribosylaminoformimino)-1-(5-phosphoribosyl)-imidazole-4-carboxamide. Phosphoribosyl-AMP + H2O <=> 5-(5-Phospho-D-ribosylaminoformimino)-1-(5-phosphoribosyl)-imidazole-4-carboxamide (R04037, EC 3.5.4.19). Catalysed by phosphoribosyl-AMP cyclohydrolase / phosphoribosyl-ATP pyrophosphohydrolase: ABLL_0211.
4) 5-(5-Phospho-D-ribosylaminoformimino)-1-(5-phosphoribosyl)-imidazole-4-carboxamide <=> N-(5'-Phospho-D-1'-ribulosylformimino)-5-amino-1-(5''-phospho-D-ribosyl)-4-imidazolecarboxamide (R04640, EC 5.3.1.16). Catalysed by phosphoribosylformimino-5-aminoimidazole carboxamide ribotide isomerase: ABLL_0615.
5) N-(5'-Phospho-D-1'-ribulosylformimino)-5-amino-1-(5''-phospho-D-ribosyl)-4-imidazolecarboxamide <=> D-erythro-1-(Imidazol-4-yl)glycerol 3-phosphate. N-(5'-Phospho-D-1'-ribulosylformimino)-5-amino-1-(5''-phospho-D-ribosyl)-4-imidazolecarboxamide + L-Glutamine <=> D-erythro-1-(Imidazol-4-yl)glycerol 3-phosphate + 1-(5'-Phosphoribosyl)-5-amino-4-imidazolecarboxamide + L-Glutamate (R04558, EC 4.3.2.10). Catalysed by imidazole glycerol-phosphate synthase subunit HisF: ABLL_0146, ABLL_0811; imidazole glycerol-phosphate synthase subunit HisH: ABLL_0617, ABLL_0812.
6) D-erythro-1-(Imidazol-4-yl)glycerol 3-phosphate <=> 3-(Imidazol-4-yl)-2-oxopropyl phosphate. D-erythro-1-(Imidazol-4-yl)glycerol 3-phosphate <=> 3-(Imidazol-4-yl)-2-oxopropyl phosphate + H2O (R03457, EC 4.2.1.19). Catalysed by imidazoleglycerol-phosphate dehydratase: ABLL_1230.
7) 3-(Imidazol-4-yl)-2-oxopropyl phosphate <=> L-Histidinol phosphate. L-Histidinol phosphate + 2-Oxoglutarate <=> 3-(Imidazol-4-yl)-2-oxopropyl phosphate + L-Glutamate (R03243, EC 2.6.1.9). Catalysed by histidinol-phosphate aminotransferase: ABLL_2603.
8) L-Histidinol phosphate <=> L-Histidinol. L-Histidinol phosphate + H2O <=> L-Histidinol + Orthophosphate (R03013, EC 3.1.3.15). Catalysed by histidinol-phosphatase (PHP family): ABLL_2484.
9) L-Histidinol <=> L-Histidinal. L-Histidinol + NAD+ <=> L-Histidinal + NADH + H+ (R03012, EC 1.1.1.23). Catalysed by histidinol dehydrogenase: ABLL_0517.
10) L-Histidinal <=> L-Histidine. L-Histidinal + H2O + NAD+ <=> L-Histidine + NADH + H+ (R01163, EC 1.1.1.23). Catalysed by histidinol dehydrogenase: ABLL_0517.

Heme biosynthesis, plants and bacteria, glutamate => heme (module M00121, complete in this genome)
1) L-Glutamate <=> L-Glutamyl-tRNA(Glu). tRNA(Glu) + L-Glutamate + ATP <=> L-Glutamyl-tRNA(Glu) + Diphosphate + AMP (R05578, EC 6.1.1.17). Catalysed by glutamyl-tRNA synthetase: ABLL_0150, ABLL_1541.
2) L-Glutamyl-tRNA(Glu) <=> (S)-4-Amino-5-oxopentanoate. L-Glutamyl-tRNA(Glu) + NADPH + H+ <=> (S)-4-Amino-5-oxopentanoate + tRNA(Glu) + NADP+ (R04109, EC 1.2.1.70). Catalysed by glutamyl-tRNA reductase: ABLL_0520.
3) (S)-4-Amino-5-oxopentanoate <=> 5-Aminolevulinate. 5-Aminolevulinate <=> (S)-4-Amino-5-oxopentanoate (R02272, EC 5.4.3.8). Catalysed by glutamate-1-semialdehyde 2,1-aminomutase: ABLL_1785.
4) 5-Aminolevulinate <=> Porphobilinogen. 2 5-Aminolevulinate <=> Porphobilinogen + 2 H2O (R00036, EC 4.2.1.24). Catalysed by porphobilinogen synthase: ABLL_1567.
5) Porphobilinogen <=> Hydroxymethylbilane. 4 Porphobilinogen + H2O <=> Hydroxymethylbilane + 4 Ammonia (R00084, EC 2.5.1.61). Catalysed by hydroxymethylbilane synthase: ABLL_0417.
6) Hydroxymethylbilane <=> Uroporphyrinogen III. Hydroxymethylbilane <=> Uroporphyrinogen III + H2O (R03165, EC 4.2.1.75). Catalysed by uroporphyrinogen-III synthase: ABLL_1513.
7) Uroporphyrinogen III <=> Coproporphyrinogen III. Uroporphyrinogen III <=> Coproporphyrinogen III + 4 CO2 (R03197, EC 4.1.1.37). Catalysed by uroporphyrinogen decarboxylase: ABLL_2279.
8) Coproporphyrinogen III <=> Protoporphyrinogen IX. Coproporphyrinogen III + Oxygen <=> Protoporphyrinogen IX + 2 CO2 + 2 H2O (R03220, EC 1.3.3.3). Catalysed by coproporphyrinogen III oxidase: ABLL_1264. Alternatively: Coproporphyrinogen III + 2 S-Adenosyl-L-methionine <=> Protoporphyrinogen IX + 2 CO2 + 2 L-Methionine + 2 5'-Deoxyadenosine (R06895, EC 1.3.98.3). Catalysed by oxygen-independent coproporphyrinogen III oxidase: ABLL_1574.
9) Protoporphyrinogen IX => Protoporphyrin. Protoporphyrinogen IX + 3 Acceptor <=> Protoporphyrin + 3 Reduced acceptor (R12605, EC 1.3.99.-). Catalysed by protoporphyrinogen IX oxidase: ABLL_0140.
10) Protoporphyrin <=> Heme. Protoporphyrin + Fe2+ <=> Heme + 2 H+ (R00310, EC 4.98.1.1). Catalysed by protoporphyrin/coproporphyrin ferrochelatase: ABLL_0669, ABLL_1730.

Shikimate pathway, phosphoenolpyruvate + erythrose-4P => chorismate (module M00022, complete in this genome)
1) Phosphoenolpyruvate + D-Erythrose 4-phosphate <=> 2-Dehydro-3-deoxy-D-arabino-heptonate 7-phosphate. Phosphoenolpyruvate + D-Erythrose 4-phosphate + H2O <=> 2-Dehydro-3-deoxy-D-arabino-heptonate 7-phosphate + Orthophosphate (R01826, EC 2.5.1.54). Catalysed by 3-deoxy-7-phosphoheptulonate synthase: ABLL_0359.
2) 2-Dehydro-3-deoxy-D-arabino-heptonate 7-phosphate <=> 3-Dehydroquinate. 2-Dehydro-3-deoxy-D-arabino-heptonate 7-phosphate <=> 3-Dehydroquinate + Orthophosphate (R03083, EC 4.2.3.4). Catalysed by 3-dehydroquinate synthase: ABLL_1715.
3) 3-Dehydroquinate <=> 3-Dehydroshikimate. 3-Dehydroquinate <=> 3-Dehydroshikimate + H2O (R03084, EC 4.2.1.10). Catalysed by 3-dehydroquinate dehydratase II: ABLL_0628.
4) 3-Dehydroshikimate <=> Shikimate. Shikimate + NADP+ <=> 3-Dehydroshikimate + NADPH + H+ (R02413, EC 1.1.1.25). Catalysed by shikimate dehydrogenase: ABLL_1427.
5) Shikimate <=> Shikimate 3-phosphate. ATP + Shikimate <=> ADP + Shikimate 3-phosphate (R02412, EC 2.7.1.71). Catalysed by shikimate kinase: ABLL_0516.
6) Shikimate 3-phosphate <=> 5-O-(1-Carboxyvinyl)-3-phosphoshikimate. Phosphoenolpyruvate + Shikimate 3-phosphate <=> Orthophosphate + 5-O-(1-Carboxyvinyl)-3-phosphoshikimate (R03460, EC 2.5.1.19). Catalysed by 3-phosphoshikimate 1-carboxyvinyltransferase: ABLL_2543.
7) 5-O-(1-Carboxyvinyl)-3-phosphoshikimate <=> Chorismate. 5-O-(1-Carboxyvinyl)-3-phosphoshikimate <=> Chorismate + Orthophosphate (R01714, EC 4.2.3.5). Catalysed by chorismate synthase: ABLL_2091.

Tryptophan biosynthesis, chorismate => tryptophan (module M00023, complete in this genome)
1) Chorismate <=> Anthranilate. Chorismate + Ammonia <=> Anthranilate + Pyruvate + H2O (R00985, EC 4.1.3.27). Catalysed by anthranilate synthase component I: ABLL_0793; anthranilate synthase component II: ABLL_2496. Alternatively: Chorismate + L-Glutamine <=> Anthranilate + Pyruvate + L-Glutamate (R00986, EC 4.1.3.27). Catalysed by anthranilate synthase component I: ABLL_0793; anthranilate synthase component II: ABLL_2496.
2) Anthranilate <=> N-(5-Phospho-D-ribosyl)anthranilate. N-(5-Phospho-D-ribosyl)anthranilate + Diphosphate <=> Anthranilate + 5-Phospho-alpha-D-ribose 1-diphosphate (R01073, EC 2.4.2.18). Catalysed by anthranilate phosphoribosyltransferase: ABLL_0497, ABLL_1605.
3) N-(5-Phospho-D-ribosyl)anthranilate <=> 1-(2-Carboxyphenylamino)-1-deoxy-D-ribulose 5-phosphate (R03509, EC 5.3.1.24). Catalysed by phosphoribosylanthranilate isomerase: ABLL_1086.
4) 1-(2-Carboxyphenylamino)-1-deoxy-D-ribulose 5-phosphate <=> Indoleglycerol phosphate. 1-(2-Carboxyphenylamino)-1-deoxy-D-ribulose 5-phosphate <=> Indoleglycerol phosphate + CO2 + H2O (R03508, EC 4.1.1.48). Catalysed by indole-3-glycerol phosphate synthase: ABLL_1096.
5) Indoleglycerol phosphate <=> L-Tryptophan. L-Serine + Indoleglycerol phosphate <=> L-Tryptophan + D-Glyceraldehyde 3-phosphate + H2O (R02722, EC 4.2.1.20). Catalysed by tryptophan synthase alpha chain: ABLL_2271; tryptophan synthase beta chain: ABLL_0829, ABLL_1623.

Threonine biosynthesis, aspartate => homoserine => threonine (module M00018, complete in this genome)
1) L-Aspartate <=> 4-Phospho-L-aspartate. ATP + L-Aspartate <=> ADP + 4-Phospho-L-aspartate (R00480, EC 2.7.2.4). Catalysed by aspartate kinase: ABLL_1533.
2) 4-Phospho-L-aspartate <=> L-Aspartate 4-semialdehyde. L-Aspartate 4-semialdehyde + Orthophosphate + NADP+ <=> 4-Phospho-L-aspartate + NADPH + H+ (R02291, EC 1.2.1.11). Catalysed by aspartate-semialdehyde dehydrogenase: ABLL_2281.
3) L-Aspartate 4-semialdehyde <=> L-Homoserine. L-Homoserine + NAD+ <=> L-Aspartate 4-semialdehyde + NADH + H+ (R01773, EC 1.1.1.3). Catalysed by homoserine dehydrogenase: ABLL_0163. Alternatively: L-Homoserine + NADP+ <=> L-Aspartate 4-semialdehyde + NADPH + H+ (R01775, EC 1.1.1.3). Catalysed by homoserine dehydrogenase: ABLL_0163.
4) L-Homoserine <=> O-Phospho-L-homoserine. ATP + L-Homoserine <=> ADP + O-Phospho-L-homoserine (R01771, EC 2.7.1.39). Catalysed by homoserine kinase: ABLL_2553.
5) O-Phospho-L-homoserine <=> L-Threonine. O-Phospho-L-homoserine + H2O <=> L-Threonine + Orthophosphate (R01466, EC 4.2.3.1). Catalysed by threonine synthase: ABLL_2525.

Pantothenate biosynthesis, valine/L-aspartate => pantothenate (module M00119, complete in this genome)
1) L-Valine <=> 3-Methyl-2-oxobutanoic acid. Reaction R01214 (ABLL_0214), as in step 5 of module M00019.
2) 3-Methyl-2-oxobutanoic acid <=> 2-Dehydropantoate. 5,10-Methylenetetrahydrofolate + 3-Methyl-2-oxobutanoic acid + H2O <=> Tetrahydrofolate + 2-Dehydropantoate (R01226, EC 2.1.2.11). Catalysed by 3-methyl-2-oxobutanoate hydroxymethyltransferase: ABLL_2273.
3) 2-Dehydropantoate <=> (R)-Pantoate. (R)-Pantoate + NADP+ <=> 2-Dehydropantoate + NADPH + H+ (R02472, EC 1.1.1.169). Catalysed by 2-dehydropantoate 2-reductase: ABLL_2599.
4) New starting compound: L-Aspartate <=> beta-Alanine. L-Aspartate <=> beta-Alanine + CO2 (R00489, EC 4.1.1.11). Catalysed by aspartate 1-decarboxylase: ABLL_0572.
5) (R)-Pantoate + beta-Alanine <=> Pantothenate. ATP + (R)-Pantoate + beta-Alanine <=> AMP + Diphosphate + Pantothenate (R02473, EC 6.3.2.1). Catalysed by pantoate--beta-alanine ligase: ABLL_0351.

Leucine biosynthesis, 2-oxoisovalerate => 2-oxoisocaproate (module M00432, complete in this genome)
1) 3-Methyl-2-oxobutanoic acid + Acetyl-CoA <=> alpha-Isopropylmalate. alpha-Isopropylmalate + CoA <=> Acetyl-CoA + 3-Methyl-2-oxobutanoic acid + H2O (R01213, EC 2.3.3.13). Catalysed by 2-isopropylmalate synthase: ABLL_0601, ABLL_2051.
2) alpha-Isopropylmalate <=> (2R,3S)-3-Isopropylmalate. alpha-Isopropylmalate <=> 2-Isopropylmaleate + H2O (R03968, EC 4.2.1.33). Catalysed by 3-isopropylmalate/(R)-2-methylmalate dehydratase large subunit: ABLL_0262; 3-isopropylmalate/(R)-2-methylmalate dehydratase small subunit: ABLL_1779. Then: (2R,3S)-3-Isopropylmalate <=> 2-Isopropylmaleate + H2O (R04001, EC 4.2.1.33). Catalysed by 3-isopropylmalate/(R)-2-methylmalate dehydratase large subunit: ABLL_0262; 3-isopropylmalate/(R)-2-methylmalate dehydratase small subunit: ABLL_1779.
3) (2R,3S)-3-Isopropylmalate => 4-Methyl-2-oxopentanoate. (2R,3S)-3-Isopropylmalate + NAD+ <=> (2S)-2-Isopropyl-3-oxosuccinate + NADH + H+ (R04426, EC 1.1.1.85). Catalysed by 3-isopropylmalate dehydrogenase: ABLL_1778, ABLL_2465. Then: 4-Methyl-2-oxopentanoate + CO2 <=> (2S)-2-Isopropyl-3-oxosuccinate (R01652). Non-enzymatic.

Cysteine biosynthesis, serine => cysteine (module M00021, complete in this genome)
1) L-Serine <=> O-Acetyl-L-serine. L-Serine + Acetyl-CoA <=> O-Acetyl-L-serine + CoA (R00586, EC 2.3.1.30). Catalysed by serine O-acetyltransferase: ABLL_1216.
2) O-Acetyl-L-serine + Hydrogen sulfide <=> L-Cysteine. O-Acetyl-L-serine + Hydrogen sulfide <=> L-Cysteine + Acetate (R00897, EC 2.5.1.47). Catalysed by cysteine synthase: ABLL_2803.

Riboflavin biosynthesis, plants and bacteria, GTP => riboflavin/FMN/FAD (module M00125, partly present)
1) GTP <=> 2,5-Diamino-6-(5-phospho-D-ribosylamino)pyrimidin-4(3H)-one. GTP + 4 H2O <=> Formate + 2,5-Diamino-6-(5-phospho-D-ribosylamino)pyrimidin-4(3H)-one + 2 Orthophosphate (R00425, EC 3.5.4.25). Catalysed by GTP cyclohydrolase II: ABLL_0216, ABLL_1566; 3,4-dihydroxy 2-butanone 4-phosphate synthase / GTP cyclohydrolase II: ABLL_1557.
2) 2,5-Diamino-6-(5-phospho-D-ribosylamino)pyrimidin-4(3H)-one <=> 5-Amino-6-(5'-phosphoribosylamino)uracil. 2,5-Diamino-6-(5-phospho-D-ribosylamino)pyrimidin-4(3H)-one + H2O <=> 5-Amino-6-(5'-phosphoribosylamino)uracil + Ammonia (R03459, EC 3.5.4.26). Catalysed by diaminohydroxyphosphoribosylaminopyrimidine deaminase / 5-amino-6-(5-phosphoribosylamino)uracil reductase: ABLL_2548.
3) 5-Amino-6-(5'-phosphoribosylamino)uracil <=> 5-Amino-6-(5'-phospho-D-ribitylamino)uracil. 5-Amino-6-(5'-phospho-D-ribitylamino)uracil + NADP+ <=> 5-Amino-6-(5'-phosphoribosylamino)uracil + NADPH + H+ (R03458, EC 1.1.1.193). Catalysed by diaminohydroxyphosphoribosylaminopyrimidine deaminase / 5-amino-6-(5-phosphoribosylamino)uracil reductase: ABLL_2548.
4) 5-Amino-6-(5'-phospho-D-ribitylamino)uracil <=> 5-Amino-6-(1-D-ribitylamino)uracil. Reaction R07280. No gene is listed for this step.
5) New starting compound: D-Ribulose 5-phosphate <=> L-3,4-Dihydroxybutan-2-one 4-phosphate. D-Ribulose 5-phosphate <=> L-3,4-Dihydroxybutan-2-one 4-phosphate + Formate (R07281, EC 4.1.99.12). Catalysed by 3,4-dihydroxy 2-butanone 4-phosphate synthase: ABLL_1699; 3,4-dihydroxy 2-butanone 4-phosphate synthase / GTP cyclohydrolase II: ABLL_1557.
6) 5-Amino-6-(1-D-ribitylamino)uracil + L-3,4-Dihydroxybutan-2-one 4-phosphate <=> 6,7-Dimethyl-8-(D-ribityl)lumazine. 5-Amino-6-(1-D-ribitylamino)uracil + L-3,4-Dihydroxybutan-2-one 4-phosphate <=> 6,7-Dimethyl-8-(D-ribityl)lumazine + 2 H2O + Orthophosphate (R04457, EC 2.5.1.78). Catalysed by 6,7-dimethyl-8-ribityllumazine synthase: ABLL_2317.
7) 6,7-Dimethyl-8-(D-ribityl)lumazine <=> Riboflavin. 2 6,7-Dimethyl-8-(D-ribityl)lumazine <=> Riboflavin + 5-Amino-6-(1-D-ribitylamino)uracil (R00066, EC 2.5.1.9). Catalysed by riboflavin synthase: ABLL_2734.
8) Riboflavin <=> FMN. ATP + Riboflavin <=> ADP + FMN (R00549, EC 2.7.1.26). Catalysed by riboflavin kinase / FMN adenylyltransferase: ABLL_2343.
9) FMN <=> FAD. ATP + FMN <=> Diphosphate + FAD (R00161, EC 2.7.7.2). Catalysed by riboflavin kinase / FMN adenylyltransferase: ABLL_2343.

C5 isoprenoid biosynthesis, non-mevalonate pathway (module M00096, partly present)
1) D-Glyceraldehyde 3-phosphate + Pyruvate <=> 1-Deoxy-D-xylulose 5-phosphate. Pyruvate + D-Glyceraldehyde 3-phosphate <=> 1-Deoxy-D-xylulose 5-phosphate + CO2 (R05636, EC 2.2.1.7). Catalysed by 1-deoxy-D-xylulose-5-phosphate synthase: ABLL_2602.
2) 1-Deoxy-D-xylulose 5-phosphate <=> 2-C-Methyl-D-erythritol 4-phosphate. 2-C-Methyl-D-erythritol 4-phosphate + NADP+ <=> 1-Deoxy-D-xylulose 5-phosphate + NADPH + H+ (R05688, EC 1.1.1.267). Catalysed by 1-deoxy-D-xylulose-5-phosphate reductoisomerase: ABLL_0275.
3) 2-C-Methyl-D-erythritol 4-phosphate <=> 4-(Cytidine 5'-diphospho)-2-C-methyl-D-erythritol. 2-C-Methyl-D-erythritol 4-phosphate + CTP <=> 4-(Cytidine 5'-diphospho)-2-C-methyl-D-erythritol + Diphosphate (R05633, EC 2.7.7.60). Catalysed by 2-C-methyl-D-erythritol 4-phosphate cytidylyltransferase / 2-C-methyl-D-erythritol 2,4-cyclodiphosphate synthase: ABLL_0205.
4) 4-(Cytidine 5'-diphospho)-2-C-methyl-D-erythritol <=> 2-Phospho-4-(cytidine 5'-diphospho)-2-C-methyl-D-erythritol. 4-(Cytidine 5'-diphospho)-2-C-methyl-D-erythritol + ATP <=> 2-Phospho-4-(cytidine 5'-diphospho)-2-C-methyl-D-erythritol + ADP (R05634, EC 2.7.1.148). Catalysed by 4-diphosphocytidyl-2-C-methyl-D-erythritol kinase: ABLL_2579.
5) 2-Phospho-4-(cytidine 5'-diphospho)-2-C-methyl-D-erythritol <=> 2-C-Methyl-D-erythritol 2,4-cyclodiphosphate. 2-Phospho-4-(cytidine 5'-diphospho)-2-C-methyl-D-erythritol <=> 2-C-Methyl-D-erythritol 2,4-cyclodiphosphate + CMP (R05637, EC 4.6.1.12). Catalysed by 2-C-methyl-D-erythritol 4-phosphate cytidylyltransferase / 2-C-methyl-D-erythritol 2,4-cyclodiphosphate synthase: ABLL_0205.
6) 2-C-Methyl-D-erythritol 2,4-cyclodiphosphate <=> 1-Hydroxy-2-methyl-2-butenyl 4-diphosphate. 2-C-Methyl-D-erythritol 2,4-cyclodiphosphate + 2 Reduced ferredoxin <=> 1-Hydroxy-2-methyl-2-butenyl 4-diphosphate + H2O + 2 Oxidized ferredoxin (R08689, EC 1.17.7.1). Catalysed by (E)-4-hydroxy-3-methylbut-2-enyl-diphosphate synthase: ABLL_0799. Alternatively: 1-Hydroxy-2-methyl-2-butenyl 4-diphosphate + H2O + Oxidized flavodoxin <=> 2-C-Methyl-D-erythritol 2,4-cyclodiphosphate + Reduced flavodoxin (R10859, EC 1.17.7.3). Catalysed by (E)-4-hydroxy-3-methylbut-2-enyl-diphosphate synthase: ABLL_0799.
7) 1-Hydroxy-2-methyl-2-butenyl 4-diphosphate <=> Isopentenyl diphosphate. 1-Hydroxy-2-methyl-2-butenyl 4-diphosphate + 2 Reduced ferredoxin + 2 H+ <=> Isopentenyl diphosphate + 2 Oxidized ferredoxin + H2O (R05884, EC 1.17.7.4). Catalysed by 4-hydroxy-3-methylbut-2-en-1-yl diphosphate reductase: ABLL_2544.
8) Isopentenyl diphosphate <=> Dimethylallyl diphosphate. Reaction R01123. No gene is listed for this step.

Lysine biosynthesis, DAP aminotransferase pathway, aspartate => lysine (module M00527, partly present)
1) L-Aspartate <=> 4-Phospho-L-aspartate. Reaction R00480 (ABLL_1533), as in step 1 of module M00018.
2) 4-Phospho-L-aspartate <=> L-Aspartate 4-semialdehyde. Reaction R02291 (ABLL_2281), as in step 2 of module M00018.
3) L-Aspartate 4-semialdehyde <=> (2S,4S)-4-Hydroxy-2,3,4,5-tetrahydrodipicolinate. L-Aspartate 4-semialdehyde + Pyruvate <=> (2S,4S)-4-Hydroxy-2,3,4,5-tetrahydrodipicolinate + H2O (R10147, EC 4.3.3.7). Catalysed by 4-hydroxy-tetrahydrodipicolinate synthase: ABLL_1105.
4) (2S,4S)-4-Hydroxy-2,3,4,5-tetrahydrodipicolinate <=> 2,3,4,5-Tetrahydrodipicolinate. 2,3,4,5-Tetrahydrodipicolinate + NAD+ + H2O <=> (2S,4S)-4-Hydroxy-2,3,4,5-tetrahydrodipicolinate + NADH + H+ (R04198, EC 1.17.1.8). Catalysed by 4-hydroxy-tetrahydrodipicolinate reductase: ABLL_2585. Alternatively: 2,3,4,5-Tetrahydrodipicolinate + NADP+ + H2O <=> (2S,4S)-4-Hydroxy-2,3,4,5-tetrahydrodipicolinate + NADPH + H+ (R04199, EC 1.17.1.8). Catalysed by 4-hydroxy-tetrahydrodipicolinate reductase: ABLL_2585.
5) 2,3,4,5-Tetrahydrodipicolinate <=> LL-2,6-Diaminoheptanedioate. Reaction R07613. No gene is listed for this step.
6) LL-2,6-Diaminoheptanedioate <=> meso-2,6-Diaminoheptanedioate (R02735, EC 5.1.1.7). Catalysed by diaminopimelate epimerase: ABLL_0188.
7) meso-2,6-Diaminoheptanedioate <=> L-Lysine. meso-2,6-Diaminoheptanedioate <=> L-Lysine + CO2 (R00451, EC 4.1.1.20). Catalysed by diaminopimelate decarboxylase: ABLL_2605.

Glyoxylate cycle (module M00012, partly present)
1) Acetyl-CoA + Oxaloacetate <=> Citrate. Citrate + CoA <=> Acetyl-CoA + H2O + Oxaloacetate (R00351, EC 2.3.3.1, 2.3.3.5). Catalysed by citrate synthase: ABLL_0453; 2-methylcitrate synthase: ABLL_0422.
2) Citrate <=> cis-Aconitate. Citrate <=> cis-Aconitate + H2O (R01325, EC 4.2.1.3). Catalysed by aconitate hydratase 2 / 2-methylisocitrate dehydratase: ABLL_1914.
3) cis-Aconitate <=> Isocitrate. Isocitrate <=> cis-Aconitate + H2O (R01900, EC 4.2.1.3). Catalysed by aconitate hydratase 2 / 2-methylisocitrate dehydratase: ABLL_1914.
4) Isocitrate <=> Glyoxylate. Reaction R00479. No gene is listed for this step.
5) Acetyl-CoA + Glyoxylate <=> (S)-Malate. (S)-Malate + CoA <=> Acetyl-CoA + H2O + Glyoxylate (R00472, EC 2.3.3.9). Catalysed by malate synthase: ABLL_1047.
6) (S)-Malate <=> Oxaloacetate. (S)-Malate + NAD+ <=> Oxaloacetate + NADH + H+ (R00342, EC 1.1.1.37). Catalysed by malate dehydrogenase: ABLL_1390, ABLL_2449.

Ornithine-ammonia cycle (module M00978, partly present)
1) Ammonia <=> L-Glutamine. ATP + L-Glutamate + Ammonia <=> ADP + Orthophosphate + L-Glutamine (R00253, EC 6.3.1.2). Catalysed by glutamine synthetase: ABLL_2483.
2) L-Glutamine <=> Carbamoyl phosphate. 2 ATP + L-Glutamine + HCO3- + H2O <=> 2 ADP + Orthophosphate + L-Glutamate + Carbamoyl phosphate (R00575, EC 6.3.5.5). Catalysed by carbamoyl-phosphate synthase large subunit: ABLL_1272; carbamoyl-phosphate synthase small subunit: ABLL_0202.
3) Carbamoyl phosphate <=> L-Citrulline. Carbamoyl phosphate + L-Ornithine <=> Orthophosphate + L-Citrulline (R01398, EC 2.1.3.3). Catalysed by ornithine carbamoyltransferase: ABLL_1573.
4) L-Citrulline <=> N-(L-Arginino)succinate. ATP + L-Citrulline + L-Aspartate <=> AMP + Diphosphate + N-(L-Arginino)succinate (R01954, EC 6.3.4.5). Catalysed by argininosuccinate synthase: ABLL_1607.
5) N-(L-Arginino)succinate <=> L-Arginine. N-(L-Arginino)succinate <=> Fumarate + L-Arginine (R01086, EC 4.3.2.1). Catalysed by argininosuccinate lyase: ABLL_0763.
6) L-Arginine <=> CO2 + Ammonia. Reaction R13308. No gene is listed for this step.

C10-C20 isoprenoid biosynthesis, bacteria (module M00364, partly present)
1) Dimethylallyl diphosphate + Isopentenyl diphosphate <=> Geranyl diphosphate. Dimethylallyl diphosphate + Isopentenyl diphosphate <=> Diphosphate + Geranyl diphosphate (R01658, EC 2.5.1.1). Catalysed by geranylgeranyl diphosphate synthase, type II: ABLL_0574.
2) Geranyl diphosphate + Isopentenyl diphosphate <=> trans,trans-Farnesyl diphosphate. Geranyl diphosphate + Isopentenyl diphosphate <=> Diphosphate + trans,trans-Farnesyl diphosphate (R02003, EC 2.5.1.10). Catalysed by geranylgeranyl diphosphate synthase, type II: ABLL_0574.
3) trans,trans-Farnesyl diphosphate + Isopentenyl diphosphate <=> Geranylgeranyl diphosphate. trans,trans-Farnesyl diphosphate + Isopentenyl diphosphate <=> Diphosphate + Geranylgeranyl diphosphate (R02061, EC 2.5.1.29). Catalysed by geranylgeranyl diphosphate synthase, type II: ABLL_0574.

Further reactions
7,9,12-Octaketide intermediate 3 <=> Octaketide bicyclic intermediate. 7,9,12-Octaketide intermediate 3 <=> Octaketide bicyclic intermediate + H2O (R09305, EC 4.-.-.-). Catalysed by cyclase: ABLL_0700.
3-Oxo-OPC8-CoA <=> OPC6-CoA. OPC6-CoA + Acetyl-CoA <=> CoA + 3-Oxo-OPC8-CoA (R07891, EC 2.3.1.16). Catalysed by acetyl-CoA acyltransferase: ABLL_1921.
3-Oxo-OPC6-CoA <=> OPC4-CoA. OPC4-CoA + Acetyl-CoA <=> CoA + 3-Oxo-OPC6-CoA (R07895, EC 2.3.1.16). Catalysed by acetyl-CoA acyltransferase: ABLL_1921.
3-Oxo-OPC4-CoA <=> (+)-7-Isojasmonic acid CoA. (+)-7-Isojasmonic acid CoA + Acetyl-CoA <=> CoA + 3-Oxo-OPC4-CoA (R07899, EC 2.3.1.16). Catalysed by acetyl-CoA acyltransferase: ABLL_1921.
Acetyl-CoA <=> Acetoacetyl-CoA. 2 Acetyl-CoA <=> CoA + Acetoacetyl-CoA (R00238, EC 2.3.1.16, 2.3.1.9). Catalysed by acetyl-CoA C-acetyltransferase: ABLL_0117, ABLL_1921.
trans-Anhydromevalonate 5-phosphate <=> Isopentenyl phosphate. trans-Anhydromevalonate 5-phosphate <=> Isopentenyl phosphate + CO2 (R12895, EC 4.1.1.126). Catalysed by flavin prenyltransferase: ABLL_1221.
1,4-Dihydroxy-2-naphthoyl-CoA <=> 1,4-Dihydroxy-2-naphthoate. 1,4-Dihydroxy-2-naphthoyl-CoA + H2O <=> 1,4-Dihydroxy-2-naphthoate + CoA (R07262, EC 3.1.2.28). Catalysed by 1,4-dihydroxy-2-naphthoyl-CoA hydrolase: ABLL_0113.
2-Phosphoglycolate <=> Glycolate. 2-Phosphoglycolate + H2O <=> Glycolate + Orthophosphate (R01334, EC 3.1.3.18). Catalysed by phosphoglycolate phosphatase: ABLL_0244, ABLL_1461, ABLL_2776.
Glycolate + Oxygen <=> Glyoxylate + Hydrogen peroxide (R00475, EC 1.1.3.15). Catalysed by glycolate dehydrogenase FAD-linked subunit: ABLL_2347; glycolate dehydrogenase iron-sulfur subunit: ABLL_1594.
Hydrogen peroxide <=> Oxygen. 2 Hydrogen peroxide <=> Oxygen + 2 H2O (R00009, EC 1.11.1.6). Catalysed by catalase: ABLL_2032.
Glyoxylate + L-Glutamate <=> 2-Oxoglutarate + Glycine. Glycine + 2-Oxoglutarate <=> Glyoxylate + L-Glutamate (R00372, EC 2.6.1.-). Catalysed by 2-aminoadipate transaminase: ABLL_2512.
Glycine <=> L-Serine. 5,10-Methylenetetrahydrofolate + Glycine + H2O <=> Tetrahydrofolate + L-Serine (R00945, EC 2.1.2.1). Catalysed by glycine hydroxymethyltransferase: ABLL_0795, ABLL_1951, ABLL_1958.
Glycine <=> Ammonia. Glycine + Tetrahydrofolate + NAD+ <=> 5,10-Methylenetetrahydrofolate + Ammonia + CO2 + NADH + H+ (R01221, EC 1.4.1.27). Catalysed by dihydrolipoyl dehydrogenase: ABLL_1683.
Demethylmenaquinol <=> Menaquinol. Demethylmenaquinol + S-Adenosyl-L-methionine <=> Menaquinol + S-Adenosyl-L-homocysteine (R09736, EC 2.1.1.163). Catalysed by demethylmenaquinone methyltransferase / 2-methoxy-6-polyprenyl-1,4-benzoquinol methylase: ABLL_0566.
4-Hydroxybenzoate + all-trans-Polyprenyl diphosphate <=> 4-Hydroxy-3-polyprenylbenzoate. all-trans-Polyprenyl diphosphate + 4-Hydroxybenzoate <=> 4-Hydroxy-3-polyprenylbenzoate + Diphosphate (R05000, EC 2.5.1.39). Catalysed by 4-hydroxybenzoate polyprenyltransferase: ABLL_0171.
4-Hydroxy-3-polyprenylbenzoate <=> 2-Polyprenylphenol. 2-Polyprenylphenol + CO2 <=> 4-Hydroxy-3-polyprenylbenzoate (R04985, EC 4.1.1.98). Catalysed by 4-hydroxy-3-polyprenylbenzoate decarboxylase: ABLL_0460; flavin prenyltransferase: ABLL_1221.
2-Methoxy-6-all-trans-polyprenyl-1,4-benzoquinol <=> 5-Methoxy-2-methyl-3-(all-trans-polyprenyl)benzene-1,4-diol. S-Adenosyl-L-methionine + 2-Methoxy-6-all-trans-polyprenyl-1,4-benzoquinol <=> S-Adenosyl-L-homocysteine + 5-Methoxy-2-methyl-3-(all-trans-polyprenyl)benzene-1,4-diol (R09737, EC 2.1.1.201). Catalysed by demethylmenaquinone methyltransferase / 2-methoxy-6-polyprenyl-1,4-benzoquinol methylase: ABLL_0566.
3,4-Dihydroxy-L-phenylalanine <=> 4,5-seco-Dopa. 3,4-Dihydroxy-L-phenylalanine + Oxygen <=> 4,5-seco-Dopa (R08836, EC 1.13.11.-). Catalysed by 4,5-DOPA dioxygenase extradiol: ABLL_0195.
D-Fructose 6-phosphate <=> D-Mannose 6-phosphate. D-Mannose 6-phosphate <=> D-Fructose 6-phosphate (R00772, EC 5.3.1.8). Catalysed by mannose-1-phosphate guanylyltransferase / mannose-6-phosphate isomerase: ABLL_2688.
D-Mannose 6-phosphate <=> D-Mannose 1-phosphate (R01818, EC 5.4.2.8). Catalysed by phosphomannomutase / phosphoglucomutase: ABLL_1070, ABLL_2259.
D-Mannose 1-phosphate <=> GDP-mannose. GTP + D-Mannose 1-phosphate <=> Diphosphate + GDP-mannose (R00885, EC 2.7.7.13). Catalysed by mannose-1-phosphate guanylyltransferase / mannose-6-phosphate isomerase: ABLL_2688.
Uroporphyrinogen III <=> Precorrin 2. 2 S-Adenosyl-L-methionine + Uroporphyrinogen III <=> 2 S-Adenosyl-L-homocysteine + Precorrin 2 (R03194, EC 2.1.1.107). Catalysed by uroporphyrin-III C-methyltransferase: ABLL_0494, ABLL_1401.
Anthraniloyl-CoA <=> 2-Methylquinolin-4-ol. Anthraniloyl-CoA + 2 Malonyl-CoA <=> 2-Methylquinolin-4-ol + 3 CO2 + 3 CoA (R12049, EC 2.3.1.-). Catalysed by acyl carrier protein: ABLL_2537.
Indoleglycerol phosphate <=> Indole. Indoleglycerol phosphate <=> Indole + D-Glyceraldehyde 3-phosphate (R02340, EC 4.2.1.20). Catalysed by tryptophan synthase alpha chain: ABLL_2271; tryptophan synthase beta chain: ABLL_0829, ABLL_1623.
L-Methionine <=> S-Adenosyl-L-methionine. Orthophosphate + Diphosphate + S-Adenosyl-L-methionine <=> ATP + L-Methionine + H2O (R00177, EC 2.5.1.6). Catalysed by S-adenosylmethionine synthetase: ABLL_0591.
dTDP-4-oxo-6-deoxy-D-glucose <=> dTDP-4-dehydro-beta-L-rhamnose (R06514, EC 5.1.3.13). Catalysed by dTDP-4-dehydrorhamnose 3,5-epimerase: ABLL_0824.
Chorismate <=> Prephenate (R01715, EC 5.4.99.5). Catalysed by chorismate mutase / prephenate dehydratase: ABLL_2436, ABLL_2604.
Prephenate <=> Phenylpyruvate. Prephenate <=> Phenylpyruvate + H2O + CO2 (R01373, EC 4.2.1.51). Catalysed by chorismate mutase / prephenate dehydratase: ABLL_2436, ABLL_2604.
Phenylpyruvate <=> L-Phenylalanine. L-Phenylalanine + 2-Oxoglutarate <=> Phenylpyruvate + L-Glutamate (R00694, EC 2.6.1.1, 2.6.1.9). Catalysed by aspartate aminotransferase: ABLL_1145; histidinol-phosphate aminotransferase: ABLL_2603.
L-Arogenate <=> L-Phenylalanine. L-Arogenate <=> L-Phenylalanine + H2O + CO2 (R00691, EC 4.2.1.51). Catalysed by chorismate mutase / prephenate dehydratase: ABLL_2436, ABLL_2604.
trans,trans-Farnesyl diphosphate <=> di-trans,poly-cis-Undecaprenyl diphosphate. trans,trans-Farnesyl diphosphate + 8 Isopentenyl diphosphate <=> di-trans,poly-cis-Undecaprenyl diphosphate + 8 Diphosphate (R06447, EC 2.5.1.31). Catalysed by undecaprenyl diphosphate synthase: ABLL_2675.
